One subsystem of Model Exported from COBRA Toolbox (emilpaulitz/PCM), a genome-scale metabolic model of an organism or community that the file does not name: 5926 reactions and 125 genes (part 50 of 223).

reaction | equation | compartment | EC | gene rule | PMID
photosystem II | 2 H2O, water [chloroplast] + 4 H+, proton [chloroplast] + 4 Photon [chloroplast] + 2 Plastoquinone-9 [chloroplast] + 0.00847227 prot_G00024 [chloroplast] + 0.00585607 prot_G00137 [chloroplast] + 0.00852701 prot_G00232 [chloroplast] + 0.0043989 prot_G00284 [chloroplast] + 0.00411388 prot_G00503 [chloroplast] + 0.00354605 prot_G00579 [chloroplast] + 0.00334461 prot_G00816 [chloroplast] + 0.00747528 prot_G01199 [chloroplast] + 0.0106338 prot_G01365 [chloroplast] + 0.0118793 prot_G01589 [chloroplast] + 0.0170967 prot_G01601 [chloroplast] + 0.0033811 prot_G01684 [chloroplast] + 0.014829 prot_G01779 [chloroplast] + 0.0144323 prot_P56761 [chloroplast] + 0.00342562 prot_P56779 [chloroplast] + 0.00150243 prot_P56781 [chloroplast] + 0.0025454 prot_P56782 [chloroplast] + 0.00239724 prot_P56790 [chloroplast] + 0.00163125 prot_P60129 [chloroplast] + 0.00139477 prot_P61839 [chloroplast] + 0.00161446 prot_P62095 [chloroplast] + 0.00152104 prot_P62100 [chloroplast] + 0.00138054 prot_P62109 [chloroplast] + 0.00172321 prot_P62113 [chloroplast] => O2, oxygen [chloroplast] + 4 H+, proton [thylakoidLumen] + 2 Plastoquinol-9 [chloroplast] | several | 1.10.3.9 | ATTanz_1_CG10300 and ATTanz_1_CG10430 and ATTanz_1_CG11030 and ATTanz_1_CG11570 and ATTanz_1_1G15490 and ATTanz_1_1G42390 and ATTanz_1_1G59910 and ATTanz_1_1G70640 and ATTanz_1_2G14190 and ATTanz_1_2G29960 and ATTanz_1_3G30260 and ATTanz_1_4G14150 and ATTanz_1_5G66040 and AtCg00070 and AtCg00080 and AtCg00220 and AtCg00270 and AtCg00300 and AtCg00550 and AtCg00560 and AtCg00570 and AtCg00580 and AtCg00690 and AtCg00700 | -
photosystem II | 2 H2O, water [chloroplast] + 4 H+, proton [chloroplast] + 4 Photon [chloroplast] + 2 Plastoquinone-9 [chloroplast] + 0.00847227 prot_G00024 [chloroplast] + 0.00585607 prot_G00137 [chloroplast] + 0.00852701 prot_G00232 [chloroplast] + 0.0043989 prot_G00284 [chloroplast] + 0.00411388 prot_G00503 [chloroplast] + 0.00354605 prot_G00579 [chloroplast] + 0.00334461 prot_G00816 [chloroplast] + 0.00747528 prot_G01199 [chloroplast] + 0.0106338 prot_G01365 [chloroplast] + 0.0170967 prot_G01601 [chloroplast] + 0.0033811 prot_G01684 [chloroplast] + 0.0266649 prot_G01698 [chloroplast] + 0.0118793 prot_G01706 [chloroplast] + 0.0144323 prot_P56761 [chloroplast] + 0.00342562 prot_P56779 [chloroplast] + 0.00150243 prot_P56781 [chloroplast] + 0.0025454 prot_P56782 [chloroplast] + 0.00239724 prot_P56790 [chloroplast] + 0.00163125 prot_P60129 [chloroplast] + 0.00139477 prot_P61839 [chloroplast] + 0.00161446 prot_P62095 [chloroplast] + 0.00152104 prot_P62100 [chloroplast] + 0.00138054 prot_P62109 [chloroplast] + 0.00172321 prot_P62113 [chloroplast] => O2, oxygen [chloroplast] + 4 H+, proton [thylakoidLumen] + 2 Plastoquinol-9 [chloroplast] | several | 1.10.3.9 | ATTanz_1_CG10190 and ATTanz_1_CG10540 and ATTanz_1_CG11030 and ATTanz_1_CG11570 and ATTanz_1_1G15490 and ATTanz_1_1G42390 and ATTanz_1_1G59910 and ATTanz_1_1G70640 and ATTanz_1_2G14190 and ATTanz_1_2G29960 and ATTanz_1_3G30260 and ATTanz_1_4G14150 and ATTanz_1_5G66040 and AtCg00070 and AtCg00080 and AtCg00220 and AtCg00270 and AtCg00300 and AtCg00550 and AtCg00560 and AtCg00570 and AtCg00580 and AtCg00690 and AtCg00700 | -
photosystem II | 2 H2O, water [chloroplast] + 4 H+, proton [chloroplast] + 4 Photon [chloroplast] + 2 Plastoquinone-9 [chloroplast] + 0.00847227 prot_G00024 [chloroplast] + 0.00585607 prot_G00137 [chloroplast] + 0.00852701 prot_G00232 [chloroplast] + 0.0043989 prot_G00284 [chloroplast] + 0.00411388 prot_G00503 [chloroplast] + 0.00354605 prot_G00579 [chloroplast] + 0.00334461 prot_G00816 [chloroplast] + 0.00747528 prot_G01199 [chloroplast] + 0.0106338 prot_G01365 [chloroplast] + 0.0118793 prot_G01706 [chloroplast] + 0.0033811 prot_G01765 [chloroplast] + 0.0167511 prot_G01767 [chloroplast] + 0.014829 prot_G01779 [chloroplast] + 0.0144323 prot_P56761 [chloroplast] + 0.00342562 prot_P56779 [chloroplast] + 0.00150243 prot_P56781 [chloroplast] + 0.0025454 prot_P56782 [chloroplast] + 0.00239724 prot_P56790 [chloroplast] + 0.00163125 prot_P60129 [chloroplast] + 0.00139477 prot_P61839 [chloroplast] + 0.00161446 prot_P62095 [chloroplast] + 0.00152104 prot_P62100 [chloroplast] + 0.00138054 prot_P62109 [chloroplast] + 0.00172321 prot_P62113 [chloroplast] => O2, oxygen [chloroplast] + 4 H+, proton [thylakoidLumen] + 2 Plastoquinol-9 [chloroplast] | several | 1.10.3.9 | ATTanz_1_CG10190 and ATTanz_1_CG10430 and ATTanz_1_CG11350 and ATTanz_1_CG11360 and ATTanz_1_1G15490 and ATTanz_1_1G42390 and ATTanz_1_1G59910 and ATTanz_1_1G70640 and ATTanz_1_2G14190 and ATTanz_1_2G29960 and ATTanz_1_3G30260 and ATTanz_1_4G14150 and ATTanz_1_5G66040 and AtCg00070 and AtCg00080 and AtCg00220 and AtCg00270 and AtCg00300 and AtCg00550 and AtCg00560 and AtCg00570 and AtCg00580 and AtCg00690 and AtCg00700 | -
photosystem II | 2 H2O, water [chloroplast] + 4 H+, proton [chloroplast] + 4 Photon [chloroplast] + 2 Plastoquinone-9 [chloroplast] + 0.00847227 prot_G00024 [chloroplast] + 0.00585607 prot_G00137 [chloroplast] + 0.00852701 prot_G00232 [chloroplast] + 0.0043989 prot_G00284 [chloroplast] + 0.00411388 prot_G00503 [chloroplast] + 0.00354605 prot_G00579 [chloroplast] + 0.00334461 prot_G00816 [chloroplast] + 0.00747528 prot_G01199 [chloroplast] + 0.0106338 prot_G01365 [chloroplast] + 0.0033811 prot_G01664 [chloroplast] + 0.0118793 prot_G01706 [chloroplast] + 0.0170967 prot_G01731 [chloroplast] + 0.014829 prot_G01779 [chloroplast] + 0.0144323 prot_P56761 [chloroplast] + 0.00342562 prot_P56779 [chloroplast] + 0.00150243 prot_P56781 [chloroplast] + 0.0025454 prot_P56782 [chloroplast] + 0.00239724 prot_P56790 [chloroplast] + 0.00163125 prot_P60129 [chloroplast] + 0.00139477 prot_P61839 [chloroplast] + 0.00161446 prot_P62095 [chloroplast] + 0.00152104 prot_P62100 [chloroplast] + 0.00138054 prot_P62109 [chloroplast] + 0.00172321 prot_P62113 [chloroplast] => O2, oxygen [chloroplast] + 4 H+, proton [thylakoidLumen] + 2 Plastoquinol-9 [chloroplast] | several | 1.10.3.9 | ATTanz_1_CG10190 and ATTanz_1_CG10430 and ATTanz_1_CG11260 and ATTanz_1_CG11450 and ATTanz_1_1G15490 and ATTanz_1_1G42390 and ATTanz_1_1G59910 and ATTanz_1_1G70640 and ATTanz_1_2G14190 and ATTanz_1_2G29960 and ATTanz_1_3G30260 and ATTanz_1_4G14150 and ATTanz_1_5G66040 and AtCg00070 and AtCg00080 and AtCg00220 and AtCg00270 and AtCg00300 and AtCg00550 and AtCg00560 and AtCg00570 and AtCg00580 and AtCg00690 and AtCg00700 | -
photosystem II | 2 H2O, water [chloroplast] + 4 H+, proton [chloroplast] + 4 Photon [chloroplast] + 2 Plastoquinone-9 [chloroplast] + 0.00847227 prot_G00024 [chloroplast] + 0.00585607 prot_G00137 [chloroplast] + 0.00852701 prot_G00232 [chloroplast] + 0.0043989 prot_G00284 [chloroplast] + 0.00411388 prot_G00503 [chloroplast] + 0.00354605 prot_G00579 [chloroplast] + 0.00334461 prot_G00816 [chloroplast] + 0.00747528 prot_G01199 [chloroplast] + 0.0106338 prot_G01365 [chloroplast] + 0.0170967 prot_G01673 [chloroplast] + 0.0118793 prot_G01706 [chloroplast] + 0.0033811 prot_G01722 [chloroplast] + 0.014829 prot_G01779 [chloroplast] + 0.0144323 prot_P56761 [chloroplast] + 0.00342562 prot_P56779 [chloroplast] + 0.00150243 prot_P56781 [chloroplast] + 0.0025454 prot_P56782 [chloroplast] + 0.00239724 prot_P56790 [chloroplast] + 0.00163125 prot_P60129 [chloroplast] + 0.00139477 prot_P61839 [chloroplast] + 0.00161446 prot_P62095 [chloroplast] + 0.00152104 prot_P62100 [chloroplast] + 0.00138054 prot_P62109 [chloroplast] + 0.00172321 prot_P62113 [chloroplast] => O2, oxygen [chloroplast] + 4 H+, proton [thylakoidLumen] + 2 Plastoquinol-9 [chloroplast] | several | 1.10.3.9 | ATTanz_1_CG10190 and ATTanz_1_CG10430 and ATTanz_1_CG11250 and ATTanz_1_CG11460 and ATTanz_1_1G15490 and ATTanz_1_1G42390 and ATTanz_1_1G59910 and ATTanz_1_1G70640 and ATTanz_1_2G14190 and ATTanz_1_2G29960 and ATTanz_1_3G30260 and ATTanz_1_4G14150 and ATTanz_1_5G66040 and AtCg00070 and AtCg00080 and AtCg00220 and AtCg00270 and AtCg00300 and AtCg00550 and AtCg00560 and AtCg00570 and AtCg00580 and AtCg00690 and AtCg00700 | -
photosystem II | 2 H2O, water [chloroplast] + 4 H+, proton [chloroplast] + 4 Photon [chloroplast] + 2 Plastoquinone-9 [chloroplast] + 0.00847227 prot_G00024 [chloroplast] + 0.00585607 prot_G00137 [chloroplast] + 0.00852701 prot_G00232 [chloroplast] + 0.0043989 prot_G00284 [chloroplast] + 0.00411388 prot_G00503 [chloroplast] + 0.00354605 prot_G00579 [chloroplast] + 0.00334461 prot_G00816 [chloroplast] + 0.00747528 prot_G01199 [chloroplast] + 0.0106338 prot_G01365 [chloroplast] + 0.0118793 prot_G01575 [chloroplast] + 0.0266649 prot_G01619 [chloroplast] + 0.0033811 prot_G01684 [chloroplast] + 0.0170967 prot_G01717 [chloroplast] + 0.0144323 prot_P56761 [chloroplast] + 0.00342562 prot_P56779 [chloroplast] + 0.00150243 prot_P56781 [chloroplast] + 0.0025454 prot_P56782 [chloroplast] + 0.00239724 prot_P56790 [chloroplast] + 0.00163125 prot_P60129 [chloroplast] + 0.00139477 prot_P61839 [chloroplast] + 0.00161446 prot_P62095 [chloroplast] + 0.00152104 prot_P62100 [chloroplast] + 0.00138054 prot_P62109 [chloroplast] + 0.00172321 prot_P62113 [chloroplast] => O2, oxygen [chloroplast] + 4 H+, proton [thylakoidLumen] + 2 Plastoquinol-9 [chloroplast] | several | 1.10.3.9 | ATTanz_1_CG10110 and ATTanz_1_CG10500 and ATTanz_1_CG11150 and ATTanz_1_CG11570 and ATTanz_1_1G15490 and ATTanz_1_1G42390 and ATTanz_1_1G59910 and ATTanz_1_1G70640 and ATTanz_1_2G14190 and ATTanz_1_2G29960 and ATTanz_1_3G30260 and ATTanz_1_4G14150 and ATTanz_1_5G66040 and AtCg00070 and AtCg00080 and AtCg00220 and AtCg00270 and AtCg00300 and AtCg00550 and AtCg00560 and AtCg00570 and AtCg00580 and AtCg00690 and AtCg00700 | -
photosystem II | 2 H2O, water [chloroplast] + 4 H+, proton [chloroplast] + 4 Photon [chloroplast] + 2 Plastoquinone-9 [chloroplast] + 0.00847227 prot_G00024 [chloroplast] + 0.00585607 prot_G00137 [chloroplast] + 0.00852701 prot_G00232 [chloroplast] + 0.0043989 prot_G00284 [chloroplast] + 0.00411388 prot_G00503 [chloroplast] + 0.00354605 prot_G00579 [chloroplast] + 0.00334461 prot_G00816 [chloroplast] + 0.00747528 prot_G01199 [chloroplast] + 0.0106338 prot_G01365 [chloroplast] + 0.0118793 prot_G01575 [chloroplast] + 0.0266649 prot_G01619 [chloroplast] + 0.0033811 prot_G01765 [chloroplast] + 0.0167511 prot_G01767 [chloroplast] + 0.0144323 prot_P56761 [chloroplast] + 0.00342562 prot_P56779 [chloroplast] + 0.00150243 prot_P56781 [chloroplast] + 0.0025454 prot_P56782 [chloroplast] + 0.00239724 prot_P56790 [chloroplast] + 0.00163125 prot_P60129 [chloroplast] + 0.00139477 prot_P61839 [chloroplast] + 0.00161446 prot_P62095 [chloroplast] + 0.00152104 prot_P62100 [chloroplast] + 0.00138054 prot_P62109 [chloroplast] + 0.00172321 prot_P62113 [chloroplast] => O2, oxygen [chloroplast] + 4 H+, proton [thylakoidLumen] + 2 Plastoquinol-9 [chloroplast] | several | 1.10.3.9 | ATTanz_1_CG10110 and ATTanz_1_CG10500 and ATTanz_1_CG11350 and ATTanz_1_CG11360 and ATTanz_1_1G15490 and ATTanz_1_1G42390 and ATTanz_1_1G59910 and ATTanz_1_1G70640 and ATTanz_1_2G14190 and ATTanz_1_2G29960 and ATTanz_1_3G30260 and ATTanz_1_4G14150 and ATTanz_1_5G66040 and AtCg00070 and AtCg00080 and AtCg00220 and AtCg00270 and AtCg00300 and AtCg00550 and AtCg00560 and AtCg00570 and AtCg00580 and AtCg00690 and AtCg00700 | -
photosystem II | 2 H2O, water [chloroplast] + 4 H+, proton [chloroplast] + 4 Photon [chloroplast] + 2 Plastoquinone-9 [chloroplast] + 0.00847227 prot_G00024 [chloroplast] + 0.00585607 prot_G00137 [chloroplast] + 0.00852701 prot_G00232 [chloroplast] + 0.0043989 prot_G00284 [chloroplast] + 0.00411388 prot_G00503 [chloroplast] + 0.00354605 prot_G00579 [chloroplast] + 0.00334461 prot_G00816 [chloroplast] + 0.00747528 prot_G01199 [chloroplast] + 0.0106338 prot_G01365 [chloroplast] + 0.0118793 prot_G01575 [chloroplast] + 0.0266649 prot_G01619 [chloroplast] + 0.0033811 prot_G01664 [chloroplast] + 0.0170967 prot_G01731 [chloroplast] + 0.0144323 prot_P56761 [chloroplast] + 0.00342562 prot_P56779 [chloroplast] + 0.00150243 prot_P56781 [chloroplast] + 0.0025454 prot_P56782 [chloroplast] + 0.00239724 prot_P56790 [chloroplast] + 0.00163125 prot_P60129 [chloroplast] + 0.00139477 prot_P61839 [chloroplast] + 0.00161446 prot_P62095 [chloroplast] + 0.00152104 prot_P62100 [chloroplast] + 0.00138054 prot_P62109 [chloroplast] + 0.00172321 prot_P62113 [chloroplast] => O2, oxygen [chloroplast] + 4 H+, proton [thylakoidLumen] + 2 Plastoquinol-9 [chloroplast] | several | 1.10.3.9 | ATTanz_1_CG10110 and ATTanz_1_CG10500 and ATTanz_1_CG11260 and ATTanz_1_CG11450 and ATTanz_1_1G15490 and ATTanz_1_1G42390 and ATTanz_1_1G59910 and ATTanz_1_1G70640 and ATTanz_1_2G14190 and ATTanz_1_2G29960 and ATTanz_1_3G30260 and ATTanz_1_4G14150 and ATTanz_1_5G66040 and AtCg00070 and AtCg00080 and AtCg00220 and AtCg00270 and AtCg00300 and AtCg00550 and AtCg00560 and AtCg00570 and AtCg00580 and AtCg00690 and AtCg00700 | -
photosystem II | 2 H2O, water [chloroplast] + 4 H+, proton [chloroplast] + 4 Photon [chloroplast] + 2 Plastoquinone-9 [chloroplast] + 0.00847227 prot_G00024 [chloroplast] + 0.00585607 prot_G00137 [chloroplast] + 0.00852701 prot_G00232 [chloroplast] + 0.0043989 prot_G00284 [chloroplast] + 0.00411388 prot_G00503 [chloroplast] + 0.00354605 prot_G00579 [chloroplast] + 0.00334461 prot_G00816 [chloroplast] + 0.00747528 prot_G01199 [chloroplast] + 0.0106338 prot_G01365 [chloroplast] + 0.0118793 prot_G01575 [chloroplast] + 0.0266649 prot_G01619 [chloroplast] + 0.0170967 prot_G01673 [chloroplast] + 0.0033811 prot_G01722 [chloroplast] + 0.0144323 prot_P56761 [chloroplast] + 0.00342562 prot_P56779 [chloroplast] + 0.00150243 prot_P56781 [chloroplast] + 0.0025454 prot_P56782 [chloroplast] + 0.00239724 prot_P56790 [chloroplast] + 0.00163125 prot_P60129 [chloroplast] + 0.00139477 prot_P61839 [chloroplast] + 0.00161446 prot_P62095 [chloroplast] + 0.00152104 prot_P62100 [chloroplast] + 0.00138054 prot_P62109 [chloroplast] + 0.00172321 prot_P62113 [chloroplast] => O2, oxygen [chloroplast] + 4 H+, proton [thylakoidLumen] + 2 Plastoquinol-9 [chloroplast] | several | 1.10.3.9 | ATTanz_1_CG10110 and ATTanz_1_CG10500 and ATTanz_1_CG11250 and ATTanz_1_CG11460 and ATTanz_1_1G15490 and ATTanz_1_1G42390 and ATTanz_1_1G59910 and ATTanz_1_1G70640 and ATTanz_1_2G14190 and ATTanz_1_2G29960 and ATTanz_1_3G30260 and ATTanz_1_4G14150 and ATTanz_1_5G66040 and AtCg00070 and AtCg00080 and AtCg00220 and AtCg00270 and AtCg00300 and AtCg00550 and AtCg00560 and AtCg00570 and AtCg00580 and AtCg00690 and AtCg00700 | -
photosystem II | 2 H2O, water [chloroplast] + 4 H+, proton [chloroplast] + 4 Photon [chloroplast] + 2 Plastoquinone-9 [chloroplast] + 0.00847227 prot_G00024 [chloroplast] + 0.00585607 prot_G00137 [chloroplast] + 0.00852701 prot_G00232 [chloroplast] + 0.0043989 prot_G00284 [chloroplast] + 0.00411388 prot_G00503 [chloroplast] + 0.00354605 prot_G00579 [chloroplast] + 0.00334461 prot_G00816 [chloroplast] + 0.00747528 prot_G01199 [chloroplast] + 0.0106338 prot_G01365 [chloroplast] + 0.0106965 prot_G01588 [chloroplast] + 0.0170967 prot_G01673 [chloroplast] + 0.0266649 prot_G01698 [chloroplast] + 0.0033811 prot_G01740 [chloroplast] + 0.0144323 prot_P56761 [chloroplast] + 0.00342562 prot_P56779 [chloroplast] + 0.00150243 prot_P56781 [chloroplast] + 0.0025454 prot_P56782 [chloroplast] + 0.00239724 prot_P56790 [chloroplast] + 0.00163125 prot_P60129 [chloroplast] + 0.00139477 prot_P61839 [chloroplast] + 0.00161446 prot_P62095 [chloroplast] + 0.00152104 prot_P62100 [chloroplast] + 0.00138054 prot_P62109 [chloroplast] + 0.00172321 prot_P62113 [chloroplast] => O2, oxygen [chloroplast] + 4 H+, proton [thylakoidLumen] + 2 Plastoquinol-9 [chloroplast] | several | 1.10.3.9 | ATTanz_1_CG10360 and ATTanz_1_CG10540 and ATTanz_1_CG11160 and ATTanz_1_CG11250 and ATTanz_1_1G15490 and ATTanz_1_1G42390 and ATTanz_1_1G59910 and ATTanz_1_1G70640 and ATTanz_1_2G14190 and ATTanz_1_2G29960 and ATTanz_1_3G30260 and ATTanz_1_4G14150 and ATTanz_1_5G66040 and AtCg00070 and AtCg00080 and AtCg00220 and AtCg00270 and AtCg00300 and AtCg00550 and AtCg00560 and AtCg00570 and AtCg00580 and AtCg00690 and AtCg00700 | -
photosystem II | 2 H2O, water [chloroplast] + 4 H+, proton [chloroplast] + 4 Photon [chloroplast] + 2 Plastoquinone-9 [chloroplast] + 0.00847227 prot_G00024 [chloroplast] + 0.00585607 prot_G00137 [chloroplast] + 0.00852701 prot_G00232 [chloroplast] + 0.0043989 prot_G00284 [chloroplast] + 0.00411388 prot_G00503 [chloroplast] + 0.00354605 prot_G00579 [chloroplast] + 0.00334461 prot_G00816 [chloroplast] + 0.00721216 prot_G01079 [chloroplast] + 0.0106338 prot_G01365 [chloroplast] + 0.0170967 prot_G01601 [chloroplast] + 0.0266649 prot_G01619 [chloroplast] + 0.0033811 prot_G01636 [chloroplast] + 0.0118793 prot_G01761 [chloroplast] + 0.0144323 prot_P56761 [chloroplast] + 0.00342562 prot_P56779 [chloroplast] + 0.00150243 prot_P56781 [chloroplast] + 0.0025454 prot_P56782 [chloroplast] + 0.00239724 prot_P56790 [chloroplast] + 0.00163125 prot_P60129 [chloroplast] + 0.00139477 prot_P61839 [chloroplast] + 0.00161446 prot_P62095 [chloroplast] + 0.00152104 prot_P62100 [chloroplast] + 0.00138054 prot_P62109 [chloroplast] + 0.00172321 prot_P62113 [chloroplast] => O2, oxygen [chloroplast] + 4 H+, proton [thylakoidLumen] + 2 Plastoquinol-9 [chloroplast] | several | 1.10.3.9 | ATTanz_1_CG10500 and ATTanz_1_CG11030 and ATTanz_1_CG11040 and ATTanz_1_CG12230 and ATTanz_1_1G15490 and ATTanz_1_1G42390 and ATTanz_1_1G59910 and ATTanz_1_1G70640 and ATTanz_1_2G14190 and ATTanz_1_2G29960 and ATTanz_1_3G30260 and ATTanz_1_4G28350 and ATTanz_1_5G66040 and AtCg00070 and AtCg00080 and AtCg00220 and AtCg00270 and AtCg00300 and AtCg00550 and AtCg00560 and AtCg00570 and AtCg00580 and AtCg00690 and AtCg00700 | -
photosystem II | 2 H2O, water [chloroplast] + 4 H+, proton [chloroplast] + 4 Photon [chloroplast] + 2 Plastoquinone-9 [chloroplast] + 0.00847227 prot_G00024 [chloroplast] + 0.00585607 prot_G00137 [chloroplast] + 0.00852701 prot_G00232 [chloroplast] + 0.0043989 prot_G00284 [chloroplast] + 0.00411388 prot_G00503 [chloroplast] + 0.00354605 prot_G00579 [chloroplast] + 0.00334461 prot_G00816 [chloroplast] + 0.00747528 prot_G01199 [chloroplast] + 0.0106338 prot_G01365 [chloroplast] + 0.0106965 prot_G01588 [chloroplast] + 0.0033811 prot_G01664 [chloroplast] + 0.0266649 prot_G01698 [chloroplast] + 0.0170967 prot_G01717 [chloroplast] + 0.0144323 prot_P56761 [chloroplast] + 0.00342562 prot_P56779 [chloroplast] + 0.00150243 prot_P56781 [chloroplast] + 0.0025454 prot_P56782 [chloroplast] + 0.00239724 prot_P56790 [chloroplast] + 0.00163125 prot_P60129 [chloroplast] + 0.00139477 prot_P61839 [chloroplast] + 0.00161446 prot_P62095 [chloroplast] + 0.00152104 prot_P62100 [chloroplast] + 0.00138054 prot_P62109 [chloroplast] + 0.00172321 prot_P62113 [chloroplast] => O2, oxygen [chloroplast] + 4 H+, proton [thylakoidLumen] + 2 Plastoquinol-9 [chloroplast] | several | 1.10.3.9 | ATTanz_1_CG10360 and ATTanz_1_CG10540 and ATTanz_1_CG11150 and ATTanz_1_CG11260 and ATTanz_1_1G15490 and ATTanz_1_1G42390 and ATTanz_1_1G59910 and ATTanz_1_1G70640 and ATTanz_1_2G14190 and ATTanz_1_2G29960 and ATTanz_1_3G30260 and ATTanz_1_4G14150 and ATTanz_1_5G66040 and AtCg00070 and AtCg00080 and AtCg00220 and AtCg00270 and AtCg00300 and AtCg00550 and AtCg00560 and AtCg00570 and AtCg00580 and AtCg00690 and AtCg00700 | -
photosystem II | 2 H2O, water [chloroplast] + 4 H+, proton [chloroplast] + 4 Photon [chloroplast] + 2 Plastoquinone-9 [chloroplast] + 0.00847227 prot_G00024 [chloroplast] + 0.00585607 prot_G00137 [chloroplast] + 0.00852701 prot_G00232 [chloroplast] + 0.0043989 prot_G00284 [chloroplast] + 0.00411388 prot_G00503 [chloroplast] + 0.00354605 prot_G00579 [chloroplast] + 0.00334461 prot_G00816 [chloroplast] + 0.00747528 prot_G01199 [chloroplast] + 0.0106338 prot_G01365 [chloroplast] + 0.0118793 prot_G01589 [chloroplast] + 0.0266649 prot_G01619 [chloroplast] + 0.0033811 prot_G01664 [chloroplast] + 0.0170967 prot_G01673 [chloroplast] + 0.0144323 prot_P56761 [chloroplast] + 0.00342562 prot_P56779 [chloroplast] + 0.00150243 prot_P56781 [chloroplast] + 0.0025454 prot_P56782 [chloroplast] + 0.00239724 prot_P56790 [chloroplast] + 0.00163125 prot_P60129 [chloroplast] + 0.00139477 prot_P61839 [chloroplast] + 0.00161446 prot_P62095 [chloroplast] + 0.00152104 prot_P62100 [chloroplast] + 0.00138054 prot_P62109 [chloroplast] + 0.00172321 prot_P62113 [chloroplast] => O2, oxygen [chloroplast] + 4 H+, proton [thylakoidLumen] + 2 Plastoquinol-9 [chloroplast] | several | 1.10.3.9 | ATTanz_1_CG10300 and ATTanz_1_CG10500 and ATTanz_1_CG11250 and ATTanz_1_CG11260 and ATTanz_1_1G15490 and ATTanz_1_1G42390 and ATTanz_1_1G59910 and ATTanz_1_1G70640 and ATTanz_1_2G14190 and ATTanz_1_2G29960 and ATTanz_1_3G30260 and ATTanz_1_4G14150 and ATTanz_1_5G66040 and AtCg00070 and AtCg00080 and AtCg00220 and AtCg00270 and AtCg00300 and AtCg00550 and AtCg00560 and AtCg00570 and AtCg00580 and AtCg00690 and AtCg00700 | -
photosystem II | 2 H2O, water [chloroplast] + 4 H+, proton [chloroplast] + 4 Photon [chloroplast] + 2 Plastoquinone-9 [chloroplast] + 0.00847227 prot_G00024 [chloroplast] + 0.00585607 prot_G00137 [chloroplast] + 0.00852701 prot_G00232 [chloroplast] + 0.0043989 prot_G00284 [chloroplast] + 0.00411388 prot_G00503 [chloroplast] + 0.00354605 prot_G00579 [chloroplast] + 0.00334461 prot_G00816 [chloroplast] + 0.00747528 prot_G01199 [chloroplast] + 0.0106338 prot_G01365 [chloroplast] + 0.0118793 prot_G01589 [chloroplast] + 0.0266649 prot_G01619 [chloroplast] + 0.0033811 prot_G01740 [chloroplast] + 0.0167511 prot_G01767 [chloroplast] + 0.0144323 prot_P56761 [chloroplast] + 0.00342562 prot_P56779 [chloroplast] + 0.00150243 prot_P56781 [chloroplast] + 0.0025454 prot_P56782 [chloroplast] + 0.00239724 prot_P56790 [chloroplast] + 0.00163125 prot_P60129 [chloroplast] + 0.00139477 prot_P61839 [chloroplast] + 0.00161446 prot_P62095 [chloroplast] + 0.00152104 prot_P62100 [chloroplast] + 0.00138054 prot_P62109 [chloroplast] + 0.00172321 prot_P62113 [chloroplast] => O2, oxygen [chloroplast] + 4 H+, proton [thylakoidLumen] + 2 Plastoquinol-9 [chloroplast] | several | 1.10.3.9 | ATTanz_1_CG10300 and ATTanz_1_CG10500 and ATTanz_1_CG11160 and ATTanz_1_CG11350 and ATTanz_1_1G15490 and ATTanz_1_1G42390 and ATTanz_1_1G59910 and ATTanz_1_1G70640 and ATTanz_1_2G14190 and ATTanz_1_2G29960 and ATTanz_1_3G30260 and ATTanz_1_4G14150 and ATTanz_1_5G66040 and AtCg00070 and AtCg00080 and AtCg00220 and AtCg00270 and AtCg00300 and AtCg00550 and AtCg00560 and AtCg00570 and AtCg00580 and AtCg00690 and AtCg00700 | -
photosystem II | 2 H2O, water [chloroplast] + 4 H+, proton [chloroplast] + 4 Photon [chloroplast] + 2 Plastoquinone-9 [chloroplast] + 0.00847227 prot_G00024 [chloroplast] + 0.00585607 prot_G00137 [chloroplast] + 0.00852701 prot_G00232 [chloroplast] + 0.0043989 prot_G00284 [chloroplast] + 0.00411388 prot_G00503 [chloroplast] + 0.00354605 prot_G00579 [chloroplast] + 0.00334461 prot_G00816 [chloroplast] + 0.00747528 prot_G01199 [chloroplast] + 0.0106338 prot_G01365 [chloroplast] + 0.0118793 prot_G01589 [chloroplast] + 0.0266649 prot_G01619 [chloroplast] + 0.0170967 prot_G01717 [chloroplast] + 0.0033811 prot_G01765 [chloroplast] + 0.0144323 prot_P56761 [chloroplast] + 0.00342562 prot_P56779 [chloroplast] + 0.00150243 prot_P56781 [chloroplast] + 0.0025454 prot_P56782 [chloroplast] + 0.00239724 prot_P56790 [chloroplast] + 0.00163125 prot_P60129 [chloroplast] + 0.00139477 prot_P61839 [chloroplast] + 0.00161446 prot_P62095 [chloroplast] + 0.00152104 prot_P62100 [chloroplast] + 0.00138054 prot_P62109 [chloroplast] + 0.00172321 prot_P62113 [chloroplast] => O2, oxygen [chloroplast] + 4 H+, proton [thylakoidLumen] + 2 Plastoquinol-9 [chloroplast] | several | 1.10.3.9 | ATTanz_1_CG10300 and ATTanz_1_CG10500 and ATTanz_1_CG11150 and ATTanz_1_CG11360 and ATTanz_1_1G15490 and ATTanz_1_1G42390 and ATTanz_1_1G59910 and ATTanz_1_1G70640 and ATTanz_1_2G14190 and ATTanz_1_2G29960 and ATTanz_1_3G30260 and ATTanz_1_4G14150 and ATTanz_1_5G66040 and AtCg00070 and AtCg00080 and AtCg00220 and AtCg00270 and AtCg00300 and AtCg00550 and AtCg00560 and AtCg00570 and AtCg00580 and AtCg00690 and AtCg00700 | -
photosystem II | 2 H2O, water [chloroplast] + 4 H+, proton [chloroplast] + 4 Photon [chloroplast] + 2 Plastoquinone-9 [chloroplast] + 0.00847227 prot_G00024 [chloroplast] + 0.00585607 prot_G00137 [chloroplast] + 0.00852701 prot_G00232 [chloroplast] + 0.0043989 prot_G00284 [chloroplast] + 0.00411388 prot_G00503 [chloroplast] + 0.00354605 prot_G00579 [chloroplast] + 0.00334461 prot_G00816 [chloroplast] + 0.00747528 prot_G01199 [chloroplast] + 0.0106338 prot_G01365 [chloroplast] + 0.0118793 prot_G01575 [chloroplast] + 0.0033811 prot_G01664 [chloroplast] + 0.0266649 prot_G01696 [chloroplast] + 0.0167511 prot_G01767 [chloroplast] + 0.0144323 prot_P56761 [chloroplast] + 0.00342562 prot_P56779 [chloroplast] + 0.00150243 prot_P56781 [chloroplast] + 0.0025454 prot_P56782 [chloroplast] + 0.00239724 prot_P56790 [chloroplast] + 0.00163125 prot_P60129 [chloroplast] + 0.00139477 prot_P61839 [chloroplast] + 0.00161446 prot_P62095 [chloroplast] + 0.00152104 prot_P62100 [chloroplast] + 0.00138054 prot_P62109 [chloroplast] + 0.00172321 prot_P62113 [chloroplast] => O2, oxygen [chloroplast] + 4 H+, proton [thylakoidLumen] + 2 Plastoquinol-9 [chloroplast] | several | 1.10.3.9 | ATTanz_1_CG10110 and ATTanz_1_CG10590 and ATTanz_1_CG11260 and ATTanz_1_CG11350 and ATTanz_1_1G15490 and ATTanz_1_1G42390 and ATTanz_1_1G59910 and ATTanz_1_1G70640 and ATTanz_1_2G14190 and ATTanz_1_2G29960 and ATTanz_1_3G30260 and ATTanz_1_4G14150 and ATTanz_1_5G66040 and AtCg00070 and AtCg00080 and AtCg00220 and AtCg00270 and AtCg00300 and AtCg00550 and AtCg00560 and AtCg00570 and AtCg00580 and AtCg00690 and AtCg00700 | -
photosystem II | 2 H2O, water [chloroplast] + 4 H+, proton [chloroplast] + 4 Photon [chloroplast] + 2 Plastoquinone-9 [chloroplast] + 0.00847227 prot_G00024 [chloroplast] + 0.00585607 prot_G00137 [chloroplast] + 0.00852701 prot_G00232 [chloroplast] + 0.0043989 prot_G00284 [chloroplast] + 0.00411388 prot_G00503 [chloroplast] + 0.00354605 prot_G00579 [chloroplast] + 0.00334461 prot_G00816 [chloroplast] + 0.00747528 prot_G01199 [chloroplast] + 0.0106338 prot_G01365 [chloroplast] + 0.0118793 prot_G01575 [chloroplast] + 0.0170967 prot_G01673 [chloroplast] + 0.0266649 prot_G01696 [chloroplast] + 0.0033811 prot_G01765 [chloroplast] + 0.0144323 prot_P56761 [chloroplast] + 0.00342562 prot_P56779 [chloroplast] + 0.00150243 prot_P56781 [chloroplast] + 0.0025454 prot_P56782 [chloroplast] + 0.00239724 prot_P56790 [chloroplast] + 0.00163125 prot_P60129 [chloroplast] + 0.00139477 prot_P61839 [chloroplast] + 0.00161446 prot_P62095 [chloroplast] + 0.00152104 prot_P62100 [chloroplast] + 0.00138054 prot_P62109 [chloroplast] + 0.00172321 prot_P62113 [chloroplast] => O2, oxygen [chloroplast] + 4 H+, proton [thylakoidLumen] + 2 Plastoquinol-9 [chloroplast] | several | 1.10.3.9 | ATTanz_1_CG10110 and ATTanz_1_CG10590 and ATTanz_1_CG11250 and ATTanz_1_CG11360 and ATTanz_1_1G15490 and ATTanz_1_1G42390 and ATTanz_1_1G59910 and ATTanz_1_1G70640 and ATTanz_1_2G14190 and ATTanz_1_2G29960 and ATTanz_1_3G30260 and ATTanz_1_4G14150 and ATTanz_1_5G66040 and AtCg00070 and AtCg00080 and AtCg00220 and AtCg00270 and AtCg00300 and AtCg00550 and AtCg00560 and AtCg00570 and AtCg00580 and AtCg00690 and AtCg00700 | -
photosystem II | 2 H2O, water [chloroplast] + 4 H+, proton [chloroplast] + 4 Photon [chloroplast] + 2 Plastoquinone-9 [chloroplast] + 0.00847227 prot_G00024 [chloroplast] + 0.00585607 prot_G00137 [chloroplast] + 0.00852701 prot_G00232 [chloroplast] + 0.0043989 prot_G00284 [chloroplast] + 0.00411388 prot_G00503 [chloroplast] + 0.00354605 prot_G00579 [chloroplast] + 0.00334461 prot_G00816 [chloroplast] + 0.00747528 prot_G01199 [chloroplast] + 0.0106338 prot_G01365 [chloroplast] + 0.0118793 prot_G01575 [chloroplast] + 0.0266649 prot_G01696 [chloroplast] + 0.0170967 prot_G01731 [chloroplast] + 0.0033811 prot_G01740 [chloroplast] + 0.0144323 prot_P56761 [chloroplast] + 0.00342562 prot_P56779 [chloroplast] + 0.00150243 prot_P56781 [chloroplast] + 0.0025454 prot_P56782 [chloroplast] + 0.00239724 prot_P56790 [chloroplast] + 0.00163125 prot_P60129 [chloroplast] + 0.00139477 prot_P61839 [chloroplast] + 0.00161446 prot_P62095 [chloroplast] + 0.00152104 prot_P62100 [chloroplast] + 0.00138054 prot_P62109 [chloroplast] + 0.00172321 prot_P62113 [chloroplast] => O2, oxygen [chloroplast] + 4 H+, proton [thylakoidLumen] + 2 Plastoquinol-9 [chloroplast] | several | 1.10.3.9 | ATTanz_1_CG10110 and ATTanz_1_CG10590 and ATTanz_1_CG11160 and ATTanz_1_CG11450 and ATTanz_1_1G15490 and ATTanz_1_1G42390 and ATTanz_1_1G59910 and ATTanz_1_1G70640 and ATTanz_1_2G14190 and ATTanz_1_2G29960 and ATTanz_1_3G30260 and ATTanz_1_4G14150 and ATTanz_1_5G66040 and AtCg00070 and AtCg00080 and AtCg00220 and AtCg00270 and AtCg00300 and AtCg00550 and AtCg00560 and AtCg00570 and AtCg00580 and AtCg00690 and AtCg00700 | -
photosystem II | 2 H2O, water [chloroplast] + 4 H+, proton [chloroplast] + 4 Photon [chloroplast] + 2 Plastoquinone-9 [chloroplast] + 0.00847227 prot_G00024 [chloroplast] + 0.00585607 prot_G00137 [chloroplast] + 0.00852701 prot_G00232 [chloroplast] + 0.0043989 prot_G00284 [chloroplast] + 0.00411388 prot_G00503 [chloroplast] + 0.00354605 prot_G00579 [chloroplast] + 0.00334461 prot_G00816 [chloroplast] + 0.00747528 prot_G01199 [chloroplast] + 0.0106338 prot_G01365 [chloroplast] + 0.0118793 prot_G01575 [chloroplast] + 0.0266649 prot_G01696 [chloroplast] + 0.0170967 prot_G01717 [chloroplast] + 0.0033811 prot_G01722 [chloroplast] + 0.0144323 prot_P56761 [chloroplast] + 0.00342562 prot_P56779 [chloroplast] + 0.00150243 prot_P56781 [chloroplast] + 0.0025454 prot_P56782 [chloroplast] + 0.00239724 prot_P56790 [chloroplast] + 0.00163125 prot_P60129 [chloroplast] + 0.00139477 prot_P61839 [chloroplast] + 0.00161446 prot_P62095 [chloroplast] + 0.00152104 prot_P62100 [chloroplast] + 0.00138054 prot_P62109 [chloroplast] + 0.00172321 prot_P62113 [chloroplast] => O2, oxygen [chloroplast] + 4 H+, proton [thylakoidLumen] + 2 Plastoquinol-9 [chloroplast] | several | 1.10.3.9 | ATTanz_1_CG10110 and ATTanz_1_CG10590 and ATTanz_1_CG11150 and ATTanz_1_CG11460 and ATTanz_1_1G15490 and ATTanz_1_1G42390 and ATTanz_1_1G59910 and ATTanz_1_1G70640 and ATTanz_1_2G14190 and ATTanz_1_2G29960 and ATTanz_1_3G30260 and ATTanz_1_4G14150 and ATTanz_1_5G66040 and AtCg00070 and AtCg00080 and AtCg00220 and AtCg00270 and AtCg00300 and AtCg00550 and AtCg00560 and AtCg00570 and AtCg00580 and AtCg00690 and AtCg00700 | -
photosystem II | 2 H2O, water [chloroplast] + 4 H+, proton [chloroplast] + 4 Photon [chloroplast] + 2 Plastoquinone-9 [chloroplast] + 0.00847227 prot_G00024 [chloroplast] + 0.00585607 prot_G00137 [chloroplast] + 0.00852701 prot_G00232 [chloroplast] + 0.0043989 prot_G00284 [chloroplast] + 0.00411388 prot_G00503 [chloroplast] + 0.00354605 prot_G00579 [chloroplast] + 0.00334461 prot_G00816 [chloroplast] + 0.00747528 prot_G01199 [chloroplast] + 0.0106338 prot_G01365 [chloroplast] + 0.0106965 prot_G01588 [chloroplast] + 0.0033811 prot_G01664 [chloroplast] + 0.0170967 prot_G01673 [chloroplast] + 0.014829 prot_G01779 [chloroplast] + 0.0144323 prot_P56761 [chloroplast] + 0.00342562 prot_P56779 [chloroplast] + 0.00150243 prot_P56781 [chloroplast] + 0.0025454 prot_P56782 [chloroplast] + 0.00239724 prot_P56790 [chloroplast] + 0.00163125 prot_P60129 [chloroplast] + 0.00139477 prot_P61839 [chloroplast] + 0.00161446 prot_P62095 [chloroplast] + 0.00152104 prot_P62100 [chloroplast] + 0.00138054 prot_P62109 [chloroplast] + 0.00172321 prot_P62113 [chloroplast] => O2, oxygen [chloroplast] + 4 H+, proton [thylakoidLumen] + 2 Plastoquinol-9 [chloroplast] | several | 1.10.3.9 | ATTanz_1_CG10360 and ATTanz_1_CG10430 and ATTanz_1_CG11250 and ATTanz_1_CG11260 and ATTanz_1_1G15490 and ATTanz_1_1G42390 and ATTanz_1_1G59910 and ATTanz_1_1G70640 and ATTanz_1_2G14190 and ATTanz_1_2G29960 and ATTanz_1_3G30260 and ATTanz_1_4G14150 and ATTanz_1_5G66040 and AtCg00070 and AtCg00080 and AtCg00220 and AtCg00270 and AtCg00300 and AtCg00550 and AtCg00560 and AtCg00570 and AtCg00580 and AtCg00690 and AtCg00700 | -
photosystem II | 2 H2O, water [chloroplast] + 4 H+, proton [chloroplast] + 4 Photon [chloroplast] + 2 Plastoquinone-9 [chloroplast] + 0.00847227 prot_G00024 [chloroplast] + 0.00585607 prot_G00137 [chloroplast] + 0.00852701 prot_G00232 [chloroplast] + 0.0043989 prot_G00284 [chloroplast] + 0.00411388 prot_G00503 [chloroplast] + 0.00354605 prot_G00579 [chloroplast] + 0.00334461 prot_G00816 [chloroplast] + 0.00747528 prot_G01199 [chloroplast] + 0.0106338 prot_G01365 [chloroplast] + 0.0106965 prot_G01588 [chloroplast] + 0.0033811 prot_G01740 [chloroplast] + 0.0167511 prot_G01767 [chloroplast] + 0.014829 prot_G01779 [chloroplast] + 0.0144323 prot_P56761 [chloroplast] + 0.00342562 prot_P56779 [chloroplast] + 0.00150243 prot_P56781 [chloroplast] + 0.0025454 prot_P56782 [chloroplast] + 0.00239724 prot_P56790 [chloroplast] + 0.00163125 prot_P60129 [chloroplast] + 0.00139477 prot_P61839 [chloroplast] + 0.00161446 prot_P62095 [chloroplast] + 0.00152104 prot_P62100 [chloroplast] + 0.00138054 prot_P62109 [chloroplast] + 0.00172321 prot_P62113 [chloroplast] => O2, oxygen [chloroplast] + 4 H+, proton [thylakoidLumen] + 2 Plastoquinol-9 [chloroplast] | several | 1.10.3.9 | ATTanz_1_CG10360 and ATTanz_1_CG10430 and ATTanz_1_CG11160 and ATTanz_1_CG11350 and ATTanz_1_1G15490 and ATTanz_1_1G42390 and ATTanz_1_1G59910 and ATTanz_1_1G70640 and ATTanz_1_2G14190 and ATTanz_1_2G29960 and ATTanz_1_3G30260 and ATTanz_1_4G14150 and ATTanz_1_5G66040 and AtCg00070 and AtCg00080 and AtCg00220 and AtCg00270 and AtCg00300 and AtCg00550 and AtCg00560 and AtCg00570 and AtCg00580 and AtCg00690 and AtCg00700 | -
photosystem II | 2 H2O, water [chloroplast] + 4 H+, proton [chloroplast] + 4 Photon [chloroplast] + 2 Plastoquinone-9 [chloroplast] + 0.00847227 prot_G00024 [chloroplast] + 0.00585607 prot_G00137 [chloroplast] + 0.00852701 prot_G00232 [chloroplast] + 0.0043989 prot_G00284 [chloroplast] + 0.00411388 prot_G00503 [chloroplast] + 0.00354605 prot_G00579 [chloroplast] + 0.00334461 prot_G00816 [chloroplast] + 0.00721216 prot_G01079 [chloroplast] + 0.0106338 prot_G01365 [chloroplast] + 0.0033811 prot_G01568 [chloroplast] + 0.0170967 prot_G01601 [chloroplast] + 0.0266649 prot_G01696 [chloroplast] + 0.0118793 prot_G01761 [chloroplast] + 0.0144323 prot_P56761 [chloroplast] + 0.00342562 prot_P56779 [chloroplast] + 0.00150243 prot_P56781 [chloroplast] + 0.0025454 prot_P56782 [chloroplast] + 0.00239724 prot_P56790 [chloroplast] + 0.00163125 prot_P60129 [chloroplast] + 0.00139477 prot_P61839 [chloroplast] + 0.00161446 prot_P62095 [chloroplast] + 0.00152104 prot_P62100 [chloroplast] + 0.00138054 prot_P62109 [chloroplast] + 0.00172321 prot_P62113 [chloroplast] => O2, oxygen [chloroplast] + 4 H+, proton [thylakoidLumen] + 2 Plastoquinol-9 [chloroplast] | several | 1.10.3.9 | ATTanz_1_CG10590 and ATTanz_1_CG10940 and ATTanz_1_CG11030 and ATTanz_1_CG12230 and ATTanz_1_1G15490 and ATTanz_1_1G42390 and ATTanz_1_1G59910 and ATTanz_1_1G70640 and ATTanz_1_2G14190 and ATTanz_1_2G29960 and ATTanz_1_3G30260 and ATTanz_1_4G28350 and ATTanz_1_5G66040 and AtCg00070 and AtCg00080 and AtCg00220 and AtCg00270 and AtCg00300 and AtCg00550 and AtCg00560 and AtCg00570 and AtCg00580 and AtCg00690 and AtCg00700 | -
photosystem II | 2 H2O, water [chloroplast] + 4 H+, proton [chloroplast] + 4 Photon [chloroplast] + 2 Plastoquinone-9 [chloroplast] + 0.00847227 prot_G00024 [chloroplast] + 0.00585607 prot_G00137 [chloroplast] + 0.00852701 prot_G00232 [chloroplast] + 0.0043989 prot_G00284 [chloroplast] + 0.00411388 prot_G00503 [chloroplast] + 0.00354605 prot_G00579 [chloroplast] + 0.00334461 prot_G00816 [chloroplast] + 0.00747528 prot_G01199 [chloroplast] + 0.0106338 prot_G01365 [chloroplast] + 0.0106965 prot_G01588 [chloroplast] + 0.0170967 prot_G01717 [chloroplast] + 0.0033811 prot_G01765 [chloroplast] + 0.014829 prot_G01779 [chloroplast] + 0.0144323 prot_P56761 [chloroplast] + 0.00342562 prot_P56779 [chloroplast] + 0.00150243 prot_P56781 [chloroplast] + 0.0025454 prot_P56782 [chloroplast] + 0.00239724 prot_P56790 [chloroplast] + 0.00163125 prot_P60129 [chloroplast] + 0.00139477 prot_P61839 [chloroplast] + 0.00161446 prot_P62095 [chloroplast] + 0.00152104 prot_P62100 [chloroplast] + 0.00138054 prot_P62109 [chloroplast] + 0.00172321 prot_P62113 [chloroplast] => O2, oxygen [chloroplast] + 4 H+, proton [thylakoidLumen] + 2 Plastoquinol-9 [chloroplast] | several | 1.10.3.9 | ATTanz_1_CG10360 and ATTanz_1_CG10430 and ATTanz_1_CG11150 and ATTanz_1_CG11360 and ATTanz_1_1G15490 and ATTanz_1_1G42390 and ATTanz_1_1G59910 and ATTanz_1_1G70640 and ATTanz_1_2G14190 and ATTanz_1_2G29960 and ATTanz_1_3G30260 and ATTanz_1_4G14150 and ATTanz_1_5G66040 and AtCg00070 and AtCg00080 and AtCg00220 and AtCg00270 and AtCg00300 and AtCg00550 and AtCg00560 and AtCg00570 and AtCg00580 and AtCg00690 and AtCg00700 | -

Subsystem: Lightreactions